Streptomycin biosynthesis in Fusobacterium periodonticum
Subsystem of 860.19 (emmamglass/PATHGENN), a genome-scale metabolic model of Fusobacterium periodonticum. It holds 4 reactions and 8 genes.
The model file names no subsystems; reactions are grouped by the subsystem or pathway that their identifiers have in BiGG, VMH, KEGG or MetaCyc, so a group may be only a fragment of its pathway.
Identifiers like myl:C3E77_01360 are KEGG genes, often of other species, which seem to stand in for this genome's matching genes.

1. Hexokinase, EC 2.7.1.1, 2.7.1.2
   D-Glucose + ATP ⇌ ADP + H+ + D-glucose-6-phosphate  (cytosol)
   Genes: myl:C3E77_01360 or bpw:WESB_1395 or fpei:C4N17_02575

2. Dtdp-Glucose 4,6-Dehydratase, EC 4.2.1.46
   dTDPglucose → H2O + dTDP-4-oxo-6-deoxy-D-glucose  (cytosol)
   Genes: fus:HMPREF0409_01004 or fpei:C4N17_00450

3. dTDP-4-dehydro-6-deoxy-D-glucose 3,5-epimerase, EC 5.1.3.13
   dTDP-4-oxo-6-deoxy-D-glucose ⇌ dTDP-4-oxo-L-rhamnose  (cytosol)
   Genes: fpei:C4N17_00335 or sti:Sthe_0980

4. Dtdp-4-Dehydrorhamnose Reductase, EC 1.1.1.133
   dTDP-4-oxo-L-rhamnose + NADPH + H+ ⇌ dTDP-rhamnose + NADP  (cytosol)
   Genes: fpei:C4N17_00340

Genes: fpei:C4N17_00340, myl:C3E77_01360, bpw:WESB_1395, fpei:C4N17_02575, fpei:C4N17_00335, sti:Sthe_0980, fus:HMPREF0409_01004, fpei:C4N17_00450